SRR9275515.asm1 (Gibbons-Lab/2021_microbiome_course_data): Glyoxylate and dicarboxylate metabolism
Organism: an organism or community that the file does not name
4 reactions and 3 genes.
The model file names no subsystems; reactions are grouped by the subsystem or pathway that their identifiers have in BiGG, VMH, KEGG or MetaCyc, so a group may be only a fragment of its pathway.

- 4 Hydroxy 2 oxoglutarate ⇌ Glyoxylate + Pyruvate in the cytosol. 2-dehydro-3-deoxy-phosphogluconate aldolase (EC 4.1.3.16, 4.1.3.42), no gene assigned. Rhea 18169, 18170; KEGG R00470; MetaNetX MNXR97219.
- Glyoxylate + H2O + Nicotinamide adenine dinucleotide → 2 H+ + Nicotinamide adenine dinucleotide - reduced + Oxalate in the cytosol. Glyoxylate oxidase, encoded by k141_27_176. MetaNetX MNXR100304.
- Glyoxylate + L-Serine ⇌ Glycine + Hydroxypyruvate in the cytosol. Serine-glyoxilate aminotransferase (EC 2.6.1.45), no gene assigned. Rhea 19125, 19126; KEGG R00588; MetaNetX MNXR104361.
- (R)-3-Hydroxybutyryl-CoA ⇌ Crotonoyl-CoA + H2O in the cytosol. (3R)-3-Hydroxybutanoyl-CoA hydro-lyase (EC 4.2.1.55), encoded by k141_28_32 or k141_28_33. MetaNetX MNXR94890.

Genes: k141_27_176, k141_28_32, k141_28_33